KBase model GCF_000092825.1: Glyoxylate and dicarboxylate metabolism
Organism: Segniliparus rotundus DSM 44985
4 reactions and 10 genes.
The model file names no subsystems; reactions are grouped by the subsystem or pathway that their identifiers have in BiGG, VMH, KEGG or MetaCyc, so a group may be only a fragment of its pathway.

1. isocitrate glyoxylate-lyase (succinate-forming) (rxn00336_c0), EC 4.1.3.1
   Isocitrate <-> Succinate + Glyoxalate  (cytosol)
   Genes: SROT_RS09555

2. aldehyde dehydrogenase (glyoxylate, NAD) (rxn05734_c0)
   H2O + NAD + Glyoxalate <-> NADH + 2 H+ + Oxalate  (cytosol)
   Genes: SROT_RS07415 and SROT_RS10280 and SROT_RS01615 and SROT_RS09465

3. hydrogen-peroxide:hydrogen-peroxide oxidoreductase (rxn00006_c0), EC 1.11.1.21, 1.11.1.6
   2 H2O2 -> 2 H2O + O2  (cytosol)
   Genes: SROT_RS13130 and SROT_RS12800

4. Formate:NAD+ oxidoreductase (rxn00371_c0), EC 1.17.1.9, 1.2.1.2
   NAD + Formate -> NADH + CO2  (cytosol)
   Genes: SROT_RS09350 or SROT_RS09415 or SROT_RS09355

Genes: SROT_RS09555, SROT_RS07415, SROT_RS10280, SROT_RS01615, SROT_RS09465, SROT_RS13130, SROT_RS12800, SROT_RS09350, SROT_RS09415, SROT_RS09355